Sesquiterpenoid and triterpenoid biosynthesis in Synechocystis sp. PCC 6803 substr. PCC-N
Subsystem of Path2Models BMID000000140716, a genome-scale metabolic model of Synechocystis sp. PCC 6803 substr. PCC-N. It holds 4 reactions and 3 genes.
The model assigns no subsystems; reactions are grouped by the KEGG pathway of their KEGG reaction, so a group may be only a fragment of its pathway. Arrows are two-way because the pipeline did not curate directions.

1. farnesyl-diphosphate:farnesyl-diphosphate farnesyltransferase (MNXR59177_i), EC 2.5.1.-, 2.5.1.103, 2.5.1.21, 2.5.1.96
   2 Farnesyl diphosphate <-> diphosphate(3-) + presqualene diphosphate  (intracellular)
   Genes: SYNPCCN_2855
   KEGG R00702

2. presqualene-diphosphate diphosphate-lyase (reducing, squalene-forming) (MNXR8602_i), EC 1.3.1.-, 1.3.1.96, 2.5.1.21
   H(+) + presqualene diphosphate + NADPH <-> diphosphate(3-) + squalene + NADP(+)  (intracellular)
   Genes: SYNPCCN_2855
   KEGG R02872

3. squalene mutase (cyclizing) (MNXR7569_i), EC 5.4.99.17
   squalene <-> hop-22(29)-ene  (intracellular)
   Genes: SYNPCCN_1401 or MetaCyc_GJOT_1418_MONOMER
   KEGG R07322

4. squalene mutase (cyclizing) (MNXR7570_i), EC 4.2.1.129, 5.4.99.17
   H2O + squalene <-> hopan-22-ol  (intracellular)
   Genes: SYNPCCN_1401
   KEGG R07323